# RNA degradation - Streptococcus mutans LJ23 (serotype k)
KEGG pathway smj03018
Organism: Streptococcus mutans LJ23 (serotype k) (Prokaryotes > Bacteria > Bacilli > Streptococcus)
Genes are placed on KEGG's reference pathway by orthology. The organism may not use every step.
Class: Genetic Information Processing > Folding, sorting and degradation

Genes
* eno (SMULJ23_0806): phosphopyruvate hydratase [K01689; EC 4.2.1.11]
* pnpA (SMULJ23_0125): polyribonucleotide nucleotidyltransferase [K00962; EC 2.7.7.8]
* vacB (SMULJ23_0522): putative exoribonuclease R [K12573; EC 3.1.13.1]
* deaD (SMULJ23_1376): ATP-dependent RNA helicase [K05592; EC 5.6.2.7]
* SMULJ23_1513: hypothetical protein [K18682; EC 3.1.-.-]
* SMULJ23_1608: hypothetical protein [K12574; EC 3.1.-.-]
* SMULJ23_0668: putative ribonuclease [K12574; EC 3.1.-.-]
* pfkA (SMULJ23_0854): 6-phosphofructokinase [K00850; EC 2.7.1.11]
* dnaK (SMULJ23_0067): heat shock protein DnaK [K04043]
* groEL (SMULJ23_0225): chaperonin GroEL [K04077; EC 5.6.1.7]
